Biosynthesis of nucleotide sugars - Sphingobium sp. YG1
KEGG pathway spyg01250
Organism: Sphingobium sp. YG1 (Prokaryotes > Bacteria > Alphaproteobacteria > Sphingobium)
Derived from the reference map by orthology, which does not show that the pathway is active here.
Class: Pathway map

[UDP-MurNAc biosynthesis, Fru-6P => UDP-MurNAc (module M00995, complete in this genome)]
Step 1: D-Fructose 6-phosphate => D-Glucosamine 6-phosphate. L-Glutamine + D-Fructose 6-phosphate <=> L-Glutamate + D-Glucosamine 6-phosphate (R00768, EC 2.6.1.16). Catalysed by glutamine---fructose-6-phosphate transaminase (isomerizing): YGS_C1P1599.
Step 2: D-Glucosamine 6-phosphate => alpha-D-Glucosamine 1-phosphate. alpha-D-Glucosamine 1-phosphate <=> D-Glucosamine 6-phosphate (R02060, EC 5.4.2.10). Catalysed by phosphoglucosamine mutase: YGS_C1P0294.
Step 3: alpha-D-Glucosamine 1-phosphate => N-Acetyl-alpha-D-glucosamine 1-phosphate. Acetyl-CoA + alpha-D-Glucosamine 1-phosphate <=> CoA + N-Acetyl-alpha-D-glucosamine 1-phosphate (R05332, EC 2.3.1.157). Catalysed by bifunctional UDP-N-acetylglucosamine pyrophosphorylase / glucosamine-1-phosphate N-acetyltransferase: YGS_C1P1602.
Step 4: N-Acetyl-alpha-D-glucosamine 1-phosphate => UDP-N-acetyl-alpha-D-glucosamine. UTP + N-Acetyl-alpha-D-glucosamine 1-phosphate <=> Diphosphate + UDP-N-acetyl-alpha-D-glucosamine (R00416, EC 2.7.7.23). Catalysed by bifunctional UDP-N-acetylglucosamine pyrophosphorylase / glucosamine-1-phosphate N-acetyltransferase: YGS_C1P1602.
Step 5: UDP-N-acetyl-alpha-D-glucosamine => UDP-N-acetyl-3-(1-carboxyvinyl)-D-glucosamine. Phosphoenolpyruvate + UDP-N-acetyl-alpha-D-glucosamine <=> UDP-N-acetyl-3-(1-carboxyvinyl)-D-glucosamine + Orthophosphate (R00660, EC 2.5.1.7). Catalysed by UDP-N-acetylglucosamine 1-carboxyvinyltransferase: YGS_C1P2042.
Step 6: UDP-N-acetyl-3-(1-carboxyvinyl)-D-glucosamine => UDP-N-acetylmuramate. UDP-N-acetylmuramate + NAD+ <=> UDP-N-acetyl-3-(1-carboxyvinyl)-D-glucosamine + NADH + H+ (R03191, EC 1.3.1.98). Catalysed by UDP-N-acetylmuramate dehydrogenase: YGS_C1P1715. Alternatively: UDP-N-acetylmuramate + NADP+ <=> UDP-N-acetyl-3-(1-carboxyvinyl)-D-glucosamine + NADPH + H+ (R03192, EC 1.3.1.98). Catalysed by UDP-N-acetylmuramate dehydrogenase: YGS_C1P1715.

[dTDP-L-Rha biosynthesis, Glc-1P => dTDP-L-Rha (module M00793, complete in this genome)]
Step 1: D-Glucose 1-phosphate => dTDP-glucose. dTTP + D-Glucose 1-phosphate <=> Diphosphate + dTDP-glucose (R02328, EC 2.7.7.24). Catalysed by glucose-1-phosphate thymidylyltransferase: YGS_C4P0029.
Step 2: dTDP-glucose => dTDP-4-oxo-6-deoxy-D-glucose. dTDP-glucose <=> dTDP-4-oxo-6-deoxy-D-glucose + H2O (R06513, EC 4.2.1.46). Catalysed by dTDP-glucose 4,6-dehydratase: YGS_C4P0027.
Step 3: dTDP-4-oxo-6-deoxy-D-glucose <=> dTDP-4-dehydro-beta-L-rhamnose (R06514, EC 5.1.3.13). Catalysed by dTDP-4-dehydrorhamnose 3,5-epimerase: YGS_C4P0026.
Step 4: dTDP-4-dehydro-beta-L-rhamnose => dTDP-L-rhamnose. dTDP-L-rhamnose + NADP+ <=> dTDP-4-dehydro-beta-L-rhamnose + NADPH + H+ (R02777, EC 1.1.1.133). Catalysed by dTDP-4-dehydrorhamnose reductase: YGS_C4P0028.

[UDP-Glc biosynthesis, Glc => UDP-Glc (module M00549, complete in this genome)]
Step 1: alpha-D-Glucose => alpha-D-Glucose 6-phosphate. ATP + alpha-D-Glucose <=> ADP + alpha-D-Glucose 6-phosphate (R01786, EC 2.7.1.2). Catalysed by glucokinase: YGS_C1P0415.
Step 2: alpha-D-Glucose 6-phosphate => D-Glucose 1-phosphate. D-Glucose 1-phosphate <=> alpha-D-Glucose 6-phosphate (R00959, EC 5.4.2.2). Catalysed by phosphoglucomutase: YGS_C1P1014.
Step 3: D-Glucose 1-phosphate => UDP-glucose. UTP + D-Glucose 1-phosphate <=> Diphosphate + UDP-glucose (R00289, EC 2.7.7.9). Catalysed by UTP--glucose-1-phosphate uridylyltransferase: YGS_C1P2457.

[GDP-Man biosynthesis, Fru-6P => GDP-Man (module M01000, complete in this genome)]
Step 1: D-Fructose 6-phosphate <=> D-Mannose 6-phosphate. D-Mannose 6-phosphate <=> D-Fructose 6-phosphate (R00772, EC 5.3.1.8). Catalysed by mannose-6-phosphate isomerase: YGS_C4P0030.
Step 2: D-Mannose 6-phosphate <=> D-Mannose 1-phosphate (R01818, EC 5.4.2.8). Catalysed by phosphomannomutase: YGS_C1P2571, YGS_C4P0031.
Step 3: D-Mannose 1-phosphate => GDP-mannose. GTP + D-Mannose 1-phosphate <=> Diphosphate + GDP-mannose (R00885, EC 2.7.7.13). Catalysed by mannose-1-phosphate guanylyltransferase: YGS_C4P0032.

[UDP-GlcA/GalA biosynthesis, UDP-Glc => UDP-GlcA => UDP-GalA (module M00999, complete in this genome)]
Step 1: UDP-glucose => UDP-glucuronate. UDP-glucose + H2O + 2 NAD+ <=> UDP-glucuronate + 2 NADH + 2 H+ (R00286, EC 1.1.1.22). Catalysed by UDPglucose 6-dehydrogenase: YGS_C4P0050.
Step 2: UDP-glucuronate <=> UDP-D-galacturonate (R01385, EC 5.1.3.6). Catalysed by UDP-glucuronate 4-epimerase: YGS_C1P2112.

[UDP-ManNAcA biosynthesis, UDP-GlcNAc => UDP-ManNAcA (module M01014, complete in this genome)]
Step 1: UDP-N-acetyl-alpha-D-glucosamine <=> UDP-N-acetyl-D-mannosamine (R00420, EC 5.1.3.14). Catalysed by UDP-N-acetylglucosamine 2-epimerase (non-hydrolysing): YGS_C1P0900.
Step 2: UDP-N-acetyl-D-mannosamine => UDP-N-acetyl-D-mannosaminouronate. UDP-N-acetyl-D-mannosamine + 2 NAD+ + H2O <=> UDP-N-acetyl-D-mannosaminouronate + 2 NADH + 2 H+ (R03317, EC 1.1.1.336). Catalysed by UDP-N-acetyl-D-mannosaminuronic acid dehydrogenase: YGS_C1P0902.

[CMP-KDO biosynthesis, ribulose-5P => CMP-KDO (module M00063, partly present)]
Step 1: D-Ribulose 5-phosphate => D-Arabinose 5-phosphate. D-Arabinose 5-phosphate <=> D-Ribulose 5-phosphate (R01530, EC 5.3.1.13). Catalysed by arabinose-5-phosphate isomerase: YGS_C1P2111.
Step 2: D-Arabinose 5-phosphate => 3-Deoxy-D-manno-octulosonate 8-phosphate. 3-Deoxy-D-manno-octulosonate 8-phosphate + Orthophosphate <=> Phosphoenolpyruvate + D-Arabinose 5-phosphate + H2O (R03254, EC 2.5.1.55). Catalysed by 2-dehydro-3-deoxyphosphooctonate aldolase (KDO 8-P synthase): YGS_C1P2234.
Step 3: 3-Deoxy-D-manno-octulosonate 8-phosphate => 3-Deoxy-D-manno-octulosonate. Reaction R03350. No gene is listed for this step.
Step 4: 3-Deoxy-D-manno-octulosonate => CMP-3-deoxy-D-manno-octulosonate. CTP + 3-Deoxy-D-manno-octulosonate <=> Diphosphate + CMP-3-deoxy-D-manno-octulosonate (R03351, EC 2.7.7.38). Catalysed by 3-deoxy-manno-octulosonate cytidylyltransferase (CMP-KDO synthetase): YGS_C1P2110.

[UDP-MurNAc biosynthesis, anhMurNAc => UDP-MurNAc (module M00996, partly present)]
Step 1: 1,6-Anhydro-N-acetyl-beta-muramate => N-Acetylmuramic acid 6-phosphate. ATP + 1,6-Anhydro-N-acetyl-beta-muramate + H2O <=> ADP + N-Acetylmuramic acid 6-phosphate (R12755, EC 2.7.1.170). Catalysed by anhydro-N-acetylmuramic acid kinase: YGS_C1P0561.
Step 2: N-Acetylmuramic acid 6-phosphate => N-Acetylmuramate. Reaction R11785. No gene is listed for this step.
Step 3: N-Acetylmuramate => N-Acetylmuramic acid alpha-1-phosphate. N-Acetylmuramate + ATP <=> N-Acetylmuramic acid alpha-1-phosphate + ADP (R11024, EC 2.7.1.221). Catalysed by N-acetylmuramate 1-kinase: YGS_C1P1122.
Step 4: N-Acetylmuramic acid alpha-1-phosphate => UDP-N-acetylmuramate. N-Acetylmuramic acid alpha-1-phosphate + UTP <=> UDP-N-acetylmuramate + Diphosphate (R11025, EC 2.7.7.99). Catalysed by N-acetyl-alpha-D-muramate 1-phosphate uridylyltransferase: YGS_C1P1123.

[Further reactions]
- GDP-mannose => GDP-4-dehydro-6-deoxy-D-mannose. GDP-mannose <=> GDP-4-dehydro-6-deoxy-D-mannose + H2O (R00888, EC 4.2.1.47). Catalysed by GDPmannose 4,6-dehydratase: YGS_C4P0004.
- UDP-glucuronate => UDP-D-xylose. UDP-glucuronate <=> UDP-D-xylose + CO2 (R01384, EC 4.1.1.35). Catalysed by UDP-glucuronate decarboxylase: YGS_C2P1024.
- UDP-glucose <=> UDP-alpha-D-galactose (R00291, EC 5.1.3.2). Catalysed by UDP-glucose 4-epimerase: YGS_C1P0424.
- D-Glucose 1-phosphate => ADP-glucose. ATP + D-Glucose 1-phosphate <=> Diphosphate + ADP-glucose (R00948, EC 2.7.7.27). Catalysed by glucose-1-phosphate adenylyltransferase: YGS_C1P0622.
- alpha-D-Glucose 6-phosphate <=> D-Fructose 6-phosphate (R13199, EC 5.3.1.9). Catalysed by glucose-6-phosphate isomerase: YGS_C1P1086.
- N-Acetyl-D-glucosamine => N-Acetyl-alpha-D-glucosamine 1-phosphate. N-Acetyl-D-glucosamine + ATP <=> N-Acetyl-alpha-D-glucosamine 1-phosphate + ADP (R08968, EC 2.7.1.162, 2.7.1.-). Catalysed by N-acetylmuramate 1-kinase: YGS_C1P1122.
- D-Fructose => D-Fructose 6-phosphate. ATP + D-Fructose <=> ADP + D-Fructose 6-phosphate (R00760, EC 2.7.1.4). Catalysed by fructokinase: YGS_C2P1144.

[Modules complete in this genome]
- UDP-Glc biosynthesis, Glc => UDP-Glc (M00549)
- dTDP-L-Rha biosynthesis, Glc-1P => dTDP-L-Rha (M00793)
- UDP-GlcNAc biosynthesis, prokaryotes, Fru-6P => UDP-GlcNAc (M00909)
- UDP-MurNAc biosynthesis, Fru-6P => UDP-MurNAc (M00995)
- UDP-GlcA/GalA biosynthesis, UDP-Glc => UDP-GlcA => UDP-GalA (M00999)
- UDP-ManNAcA biosynthesis, UDP-GlcNAc => UDP-ManNAcA (M01014)
- GDP-Man biosynthesis, Fru-6P => GDP-Man (M01000)
